Path2Models BMID000000141142: Nicotinate and nicotinamide metabolism
Organism: Corallococcus coralloides (strain ATCC 25202 / DSM 2259 / NBRC 100086 / M2)
17 reactions and 16 genes.
The model assigns no subsystems; reactions are grouped by the KEGG pathway of their KEGG reaction, so a group may be only a fragment of its pathway. Arrows are two-way because the pipeline did not curate directions.

1. L-aspartate:oxygen oxidoreductase (MNXR55085_i), EC 1.4.3.16
   H(+) + hydrogen peroxide + Iminoaspartate <-> dioxygen + L-aspartate(1-)  (intracellular)
   Genes: COCOR_04833

2. L-aspartate:NADP+ oxidoreductase (deaminating) (MNXR60407_i), EC 1.4.1.21
   H(+) + H(+) + Iminoaspartate + NADPH <-> L-aspartate(1-) + NADP(+)  (intracellular)
   Genes: COCOR_04833

3. L-aspartate:NAD+ oxidoreductase (deaminating) (MNXR55081_i), EC 1.4.1.21
   H(+) + H(+) + NADH(2-) + Iminoaspartate <-> L-aspartate(1-) + NAD(+)  (intracellular)
   Genes: COCOR_04833

4. Deamido-NAD+:L-glutamine amido-ligase (AMP-forming) (MNXR33034_i), EC 6.3.1.5, 6.3.5.1
   H2O + ATP + deamido-NAD(2-) + L-glutamine zwitterion <-> H(+) + diphosphate(3-) + AMP + NAD(+) + L-glutamate  (intracellular)
   Genes: COCOR_07429 or COCOR_05271

5. deamido-NAD+:ammonia ligase (AMP-forming) (MNXR3769_i), EC 6.3.1.5, 6.3.5.1
   H(+) + diphosphate(3-) + AMP + NAD(+) <-> NH4(+) + ATP + deamido-NAD(2-)  (intracellular)
   Genes: COCOR_05271 or COCOR_07429

6. Deamino-NAD+ nucleotidohydrolase (MNXR1659_i), EC 3.6.1.22, 3.6.1.9
   H2O + deamido-NAD(2-) <-> 2 H(+) + AMP + nicotinate beta-D-ribonucleotide  (intracellular)
   Genes: COCOR_00450

7. Nicotinate-nucleotide:pyrophosphate phosphoribosyltransferase (carboxylating) (MNXR55770_i), EC 2.4.2.19
   2 H(+) + 5-phosphoribosyl diphosphate + quinolinate(2-) <-> diphosphate(3-) + CO(2) + nicotinate beta-D-ribonucleotide  (intracellular)
   Genes: COCOR_03320

8. Nicotinate D-ribonucleotide phosphohydrolase (MNXR3870_i), EC 3.1.3.5
   nicotinate beta-D-ribonucleotide + H2O <-> beta-D-ribosylnicotinate + phosphate  (intracellular)
   Genes: COCOR_01916 or COCOR_02243 or COCOR_03327 or COCOR_07023

9. Nicotinate D-ribonucleoside:orthophosphate ribosyltransferase (MNXR3856_i), EC 2.4.2.1
   H(+) + nicotinate + alpha-D-ribose 1-phosphate(2-) <-> beta-D-ribosylnicotinate + phosphate  (intracellular)
   Genes: COCOR_05752

10. ATP:nicotinamide-nucleotide adenylyltransferase (MNXR3836_i), EC 2.7.7.1, 2.7.7.18
   H(+) + nicotinate beta-D-ribonucleotide + ATP <-> diphosphate(3-) + deamido-NAD(2-)  (intracellular)
   Genes: COCOR_03772

11. ATP:nicotinamide-nucleotide adenylyltransferase (MNXR3827_i), EC 2.7.7.1, 2.7.7.18
   H(+) + ATP + beta-nicotinamide D-ribonucleotide <-> diphosphate(3-) + NAD(+)  (intracellular)
   Genes: COCOR_03772

12. NAD+ phosphohydrolase (MNXR3745_i), EC 3.6.1.22, 3.6.1.9, 6.5.1.2
   H2O + NAD(+) <-> 2 H(+) + AMP + beta-nicotinamide D-ribonucleotide  (intracellular)
   Genes: COCOR_00450

13. Nicotinamide ribonucleotide phosphohydrolase (MNXR15016_i), EC 3.1.3.5
   H2O + beta-nicotinamide D-ribonucleotide <-> beta-nicotinamide D-riboside + phosphate  (intracellular)
   Genes: COCOR_01916 or COCOR_02243 or COCOR_03327 or COCOR_07023

14. N-Ribosylnicotinamide:orthophosphate ribosyltransferase (MNXR4360_i), EC 2.4.2.1
   H(+) + nicotinamide + alpha-D-ribose 1-phosphate(2-) <-> beta-nicotinamide D-riboside + phosphate  (intracellular)
   Genes: COCOR_05752

15. ATP:NAD+ 2'-phosphotransferase (MNXR3759_i), EC 2.7.1.23
   H(+) + NADP(+) + ADP <-> ATP + NAD(+)  (intracellular)
   Genes: COCOR_00669 or COCOR_02208 or COCOR_05660 or COCOR_06725

16. NADPH:NAD+ oxidoreductase (MNXR3771_i), EC 1.6.1.1, 1.6.1.2
   NADPH + NAD(+) <-> NADH(2-) + NADP(+)  (intracellular)
   Genes: COCOR_05660 or COCOR_06725 or COCOR_00669 or COCOR_02208

17. glycerone phosphate:iminosuccinate alkyltransferase (cyclizing) (MNXR55871_i), EC 2.5.1.72
   Iminoaspartate + glycerone phosphate <-> 2 H2O + quinolinate(2-) + phosphate  (intracellular)
   Genes: COCOR_05445